AGORA2 Peptoniphilus harei ERR2221371: Transport, extracellular
Organism: Peptoniphilus harei ERR2221371
118 reactions and 60 genes.
Reactions are grouped by the subsystem they have in other AGORA2 strains.

- 1,2-Diacyl-sn-glycerol (dioctadecanoyl, n-C18:0) [extracellular] => 1,2-Diacyl-sn-glycerol (dioctadecanoyl, n-C18:0) [cytoplasm]. 1,2 diacylglycerol transport (extracellular to cytoplasm, n-C18:0), no gene assigned.
- 2-Demethylmenaquinone 8 [extracellular] + ATP [cytoplasm] + Water [cytoplasm] => 2-Demethylmenaquinone 8 [cytoplasm] + ADP [cytoplasm] + proton [cytoplasm] + hydrogenphosphate [cytoplasm]. 2-Demethylmenaquinone 8 uptake via ABC transporter, no gene assigned.
- N-acetyl-D-glucosamine [extracellular] + Phosphoenolpyruvate [cytoplasm] => N-acetyl-D-glucosamine 6-phosphate(2-) [cytoplasm] + Pyruvate [cytoplasm]. N-Acetyl-D-glucosamine transport via PEP:Pyr PTS (EC 2.7.1.69), encoded by unknown genes and ERR2221371.contigs.RAST.CDS.926. MetaNetX MNXR81468.
- Acetate [extracellular] <=> Acetate [cytoplasm]. acetate transporter, no gene assigned.
- Adenosine [extracellular] + proton [extracellular] <=> Adenosine [cytoplasm] + proton [cytoplasm]. Adenosine Transport Cnt3, no gene assigned. MetaNetX MNXR491.
- L-alanyl-L-aspartate [extracellular] + ATP [cytoplasm] + Water [cytoplasm] => ADP [cytoplasm] + L-alanyl-L-aspartate [cytoplasm] + proton [cytoplasm] + hydrogenphosphate [cytoplasm]. L-alanyl-L-aspartate transport via ABC system, encoded by ERR2221371.contigs.RAST.CDS.1477 or ERR2221371.contigs.RAST.CDS.1478 or ERR2221371.contigs.RAST.CDS.1481. MetaNetX MNXR66728.
- L-alanyl-L-glutamine [extracellular] + ATP [cytoplasm] + Water [cytoplasm] => ADP [cytoplasm] + L-alanyl-L-glutamine [cytoplasm] + proton [cytoplasm] + hydrogenphosphate [cytoplasm]. L-alanyl-L-glutamine transport via ABC system, encoded by ERR2221371.contigs.RAST.CDS.1477 or ERR2221371.contigs.RAST.CDS.1478 or ERR2221371.contigs.RAST.CDS.1481. MetaNetX MNXR66733.
- L-alanyl-L-glutamate [extracellular] + ATP [cytoplasm] + Water [cytoplasm] => ADP [cytoplasm] + L-alanyl-L-glutamate [cytoplasm] + proton [cytoplasm] + hydrogenphosphate [cytoplasm]. L-alanyl-L-glutamate transport via ABC system, encoded by ERR2221371.contigs.RAST.CDS.1477 or ERR2221371.contigs.RAST.CDS.1478 or ERR2221371.contigs.RAST.CDS.1481. MetaNetX MNXR27782.
- L-alanylglycine [extracellular] + ATP [cytoplasm] + Water [cytoplasm] => ADP [cytoplasm] + L-alanylglycine [cytoplasm] + proton [cytoplasm] + hydrogenphosphate [cytoplasm]. L-alanylglycine transport via ABC system, encoded by ERR2221371.contigs.RAST.CDS.1477 or ERR2221371.contigs.RAST.CDS.1478 or ERR2221371.contigs.RAST.CDS.1481. MetaNetX MNXR66734.
- L-alanyl-L-histidine [extracellular] + ATP [cytoplasm] + Water [cytoplasm] => ADP [cytoplasm] + L-alanyl-L-histidine [cytoplasm] + proton [cytoplasm] + hydrogenphosphate [cytoplasm]. L-alanyl-L-histidine transport via ABC system, encoded by ERR2221371.contigs.RAST.CDS.1477 or ERR2221371.contigs.RAST.CDS.1478 or ERR2221371.contigs.RAST.CDS.1481. MetaNetX MNXR66735.
- L-alanyl-L-leucine [extracellular] + ATP [cytoplasm] + Water [cytoplasm] => ADP [cytoplasm] + L-alanyl-L-leucine [cytoplasm] + proton [cytoplasm] + hydrogenphosphate [cytoplasm]. L-alanyl-L-leucine transport via ABC system, encoded by ERR2221371.contigs.RAST.CDS.1477 or ERR2221371.contigs.RAST.CDS.1478 or ERR2221371.contigs.RAST.CDS.1481. MetaNetX MNXR66736.
- L-alanyl-L-threonine [extracellular] + ATP [cytoplasm] + Water [cytoplasm] => ADP [cytoplasm] + L-alanyl-L-threonine [cytoplasm] + proton [cytoplasm] + hydrogenphosphate [cytoplasm]. L-alanyl-L-threonine transport via ABC system, encoded by ERR2221371.contigs.RAST.CDS.1477 or ERR2221371.contigs.RAST.CDS.1478 or ERR2221371.contigs.RAST.CDS.1481. MetaNetX MNXR79909.
- L-alanine [extracellular] + Sodium [extracellular] <=> L-alanine [cytoplasm] + Sodium [cytoplasm]. Alanine-Sodium symporter, encoded by ERR2221371.contigs.RAST.CDS.1565. MetaNetX MNXR637.
- Arbutin [extracellular] + Phosphoenolpyruvate [cytoplasm] => Arbutin 6-phosphate [cytoplasm] + Pyruvate [cytoplasm]. arbutin transport via PEP:Pyr PTS, encoded by unknown genes and ERR2221371.contigs.RAST.CDS.926 and unknown gene. MetaNetX MNXR27756.
- L-arginine [extracellular] + proton [extracellular] => L-arginine [cytoplasm] + proton [cytoplasm]. L arginine transport in via proton symport, no gene assigned. MetaNetX MNXR786.
- L-arginine [extracellular] + Ornithine [cytoplasm] <=> L-arginine [cytoplasm] + Ornithine [extracellular]. Y+Lat2 Utilized Transport, encoded by ERR2221371.contigs.RAST.CDS.1323 or ERR2221371.contigs.RAST.CDS.855. MetaNetX MNXR30738.
- L-asparagine [extracellular] + proton [extracellular] <=> L-asparagine [cytoplasm] + proton [cytoplasm]. L-asparagine reversible transport via proton symport, no gene assigned. MetaNetX MNXR849.
- ATP [cytoplasm] + Biotin [extracellular] + Water [cytoplasm] => ADP [cytoplasm] + Biotin [cytoplasm] + proton [cytoplasm] + hydrogenphosphate [cytoplasm]. Biotin transport via ABC system, encoded by ERR2221371.contigs.RAST.CDS.473 or ERR2221371.contigs.RAST.CDS.322. MetaNetX MNXR27598.
- ATP [cytoplasm] + butanesulfonate [extracellular] + Water [cytoplasm] => ADP [cytoplasm] + butanesulfonate [cytoplasm] + proton [cytoplasm] + hydrogenphosphate [cytoplasm]. butanesulfonate transport via ABC system, encoded by unknown gene and ERR2221371.contigs.RAST.CDS.128 and ERR2221371.contigs.RAST.CDS.126. MetaNetX MNXR55116.
- Butyrate [extracellular] + proton [extracellular] <=> Butyrate [cytoplasm] + proton [cytoplasm]. Butyrate Transport via Proton Symport, Reversible, no gene assigned. MetaNetX MNXR96353.
- calcium(2+) [extracellular] + proton [cytoplasm] => calcium(2+) [cytoplasm] + proton [extracellular]. Calcium transport via proton antiport, irreversible, no gene assigned. MetaNetX MNXR1036.
- ATP [cytoplasm] + Cadmium [cytoplasm] + Water [cytoplasm] => ADP [cytoplasm] + Cadmium [extracellular] + proton [cytoplasm] + hydrogenphosphate [cytoplasm]. cadmium transport out via ABC system (EC 3.6.3.3, 3.6.3.46), encoded by ERR2221371.contigs.RAST.CDS.633 or ERR2221371.contigs.RAST.CDS.1636 or ERR2221371.contigs.RAST.CDS.1284. MetaNetX MNXR19981.
- ATP [cytoplasm] + L-cysteinylglycine [extracellular] + Water [cytoplasm] => ADP [cytoplasm] + L-cysteinylglycine [cytoplasm] + proton [cytoplasm] + hydrogenphosphate [cytoplasm]. L-cysteinylglycine transport via ABC system, encoded by ERR2221371.contigs.RAST.CDS.1477 or ERR2221371.contigs.RAST.CDS.1478 or ERR2221371.contigs.RAST.CDS.1481. MetaNetX MNXR1130.
- ATP [cytoplasm] + Choline [extracellular] + Water [cytoplasm] => ADP [cytoplasm] + Choline [cytoplasm] + proton [cytoplasm] + hydrogenphosphate [cytoplasm]. choline transport via ABC system, encoded by ERR2221371.contigs.RAST.CDS.1398 and ERR2221371.contigs.RAST.CDS.1396 and ERR2221371.contigs.RAST.CDS.1397 and ERR2221371.contigs.RAST.CDS.1395. MetaNetX MNXR1145.
- ATP [cytoplasm] + Choline sulfate [extracellular] + Water [cytoplasm] => ADP [cytoplasm] + Choline sulfate [cytoplasm] + proton [cytoplasm] + hydrogenphosphate [cytoplasm]. Choline ABC transport, encoded by ERR2221371.contigs.RAST.CDS.1398 and ERR2221371.contigs.RAST.CDS.1396 and ERR2221371.contigs.RAST.CDS.1395 and ERR2221371.contigs.RAST.CDS.1397. MetaNetX MNXR1157.
- Carbon dioxide [extracellular] <=> Carbon dioxide [cytoplasm]. CO2 Transporter via Diffusion, no gene assigned. MetaNetX MNXR96810.
- Co2+ [cytoplasm] <=> Co2+ [extracellular]. cobalt transport in/out via permease (no H+), no gene assigned. MetaNetX MNXR82021.
- ATP [cytoplasm] + L-Carnitine [extracellular] + Water [cytoplasm] => ADP [cytoplasm] + L-Carnitine [cytoplasm] + proton [cytoplasm] + hydrogenphosphate [cytoplasm]. L-carnitine transport via ABC system, encoded by ERR2221371.contigs.RAST.CDS.1396 and ERR2221371.contigs.RAST.CDS.1398 and ERR2221371.contigs.RAST.CDS.1397 and ERR2221371.contigs.RAST.CDS.1395. MetaNetX MNXR93923.
- chromate [cytoplasm] + proton [extracellular] <=> chromate [extracellular] + proton [cytoplasm]. chromate transport out via proton antiport, encoded by ERR2221371.contigs.RAST.CDS.1749 or ERR2221371.contigs.RAST.CDS.1748. MetaNetX MNXR79905.
- cytosine [extracellular] + proton [extracellular] => cytosine [cytoplasm] + proton [cytoplasm]. cytosine transport in via proton symport, no gene assigned.
- meso-2,6-Diaminoheptanedioate [extracellular] + ATP [cytoplasm] + Water [cytoplasm] => meso-2,6-Diaminoheptanedioate [cytoplasm] + ADP [cytoplasm] + proton [cytoplasm] + hydrogenphosphate [cytoplasm]. M-diaminopimelic acid ABC transport, no gene assigned. MetaNetX MNXR1433.
- Dephospho-CoA [extracellular] + 2 proton [extracellular] <=> Dephospho-CoA [cytoplasm] + 2 proton [cytoplasm]. dpcoa[c] transporter, no gene assigned. MetaNetX MNXR30189.
- ATP [cytoplasm] + 2-deoxy-D-ribose [extracellular] + Water [cytoplasm] => ADP [cytoplasm] + 2-deoxy-D-ribose [cytoplasm] + proton [cytoplasm] + hydrogenphosphate [cytoplasm]. Deoxyribose transport via ABC system, encoded by ERR2221371.contigs.RAST.CDS.2090 and unknown genes. MetaNetX MNXR53371.
- ATP [cytoplasm] + ethanesulfonate [extracellular] + Water [cytoplasm] => ADP [cytoplasm] + ethanesulfonate [cytoplasm] + proton [cytoplasm] + hydrogenphosphate [cytoplasm]. ethanesulfonate transport via ABC system, encoded by ERR2221371.contigs.RAST.CDS.126 and ERR2221371.contigs.RAST.CDS.128 and unknown gene. MetaNetX MNXR68817.
- ATP [cytoplasm] + Fe2+ [extracellular] + Water [cytoplasm] => ADP [cytoplasm] + Fe2+ [cytoplasm] + proton [cytoplasm] + hydrogenphosphate [cytoplasm]. iron (II) transport via ABC system, encoded by ERR2221371.contigs.RAST.CDS.512. MetaNetX MNXR2211.
- ATP [cytoplasm] + Fe3+ [extracellular] + Water [cytoplasm] => ADP [cytoplasm] + Fe3+ [cytoplasm] + proton [cytoplasm] + hydrogenphosphate [cytoplasm]. iron (III) transport via ABC system (EC 3.6.3.30), no gene assigned. MetaNetX MNXR2227.
- Formate [extracellular] + proton [extracellular] <=> Formate [cytoplasm] + proton [cytoplasm]. formate transport in via proton symport, encoded by ERR2221371.contigs.RAST.CDS.550. MetaNetX MNXR2278.
- D-Fructose [extracellular] + Phosphoenolpyruvate [cytoplasm] => D-Fructose 1-phosphate [cytoplasm] + Pyruvate [cytoplasm]. D-fructose transport via PEP:Pyr PTS, encoded by unknown gene and ERR2221371.contigs.RAST.CDS.926 and unknown genes. MetaNetX MNXR82881.
- galactitol [extracellular] + Phosphoenolpyruvate [cytoplasm] => Galactitol 1-phosphate [cytoplasm] + Pyruvate [cytoplasm]. Galactitol transport via PEP:Pyr PTS, encoded by unknown genes and ERR2221371.contigs.RAST.CDS.926. MetaNetX MNXR2532.
- D-Glucosamine [extracellular] + Phosphoenolpyruvate [cytoplasm] => D-Glucosamine 6-phosphate [cytoplasm] + Pyruvate [cytoplasm]. D-glucosamine transport via PEP:Pyr PTS, encoded by unknown gene and ERR2221371.contigs.RAST.CDS.926. MetaNetX MNXR2545.
- glycolaldehyde [extracellular] <=> glycolaldehyde [cytoplasm]. Glycoaldehydye reversible transport, no gene assigned. MetaNetX MNXR2566.
- D-glucose [extracellular] + Phosphoenolpyruvate [cytoplasm] => D-Glucose 6-phosphate [cytoplasm] + Pyruvate [cytoplasm]. D-glucose transport via PEP:Pyr PTS, encoded by unknown genes and ERR2221371.contigs.RAST.CDS.926 and unknown gene. MetaNetX MNXR93928.
- Glutarate [extracellular] + proton [extracellular] <=> Glutarate [cytoplasm] + proton [cytoplasm]. Glutarate transport via proton symport, reversible, no gene assigned.
- L-glutamate [extracellular] + proton [extracellular] <=> L-glutamate [cytoplasm] + proton [cytoplasm]. L-glutamate transport via proton symport, reversible, encoded by ERR2221371.contigs.RAST.CDS.1492 or ERR2221371.contigs.RAST.CDS.1986. MetaNetX MNXR31615.
- L-glutamate [extracellular] + Sodium [extracellular] <=> L-glutamate [cytoplasm] + Sodium [cytoplasm]. Na+/glutamate symport (reversible), no gene assigned. MetaNetX MNXR31616.
- ATP [cytoplasm] + Glycyl-L-asparagine [extracellular] + Water [cytoplasm] => ADP [cytoplasm] + Glycyl-L-asparagine [cytoplasm] + proton [cytoplasm] + hydrogenphosphate [cytoplasm]. Glycyl-L-asparagine transport via ABC system, encoded by ERR2221371.contigs.RAST.CDS.1477 or ERR2221371.contigs.RAST.CDS.1478 or ERR2221371.contigs.RAST.CDS.1481. MetaNetX MNXR66738.
- ATP [cytoplasm] + Glycyl-L-aspartate [extracellular] + Water [cytoplasm] => ADP [cytoplasm] + Glycyl-L-aspartate [cytoplasm] + proton [cytoplasm] + hydrogenphosphate [cytoplasm]. Glycyl-L-aspartate transport via ABC system, encoded by ERR2221371.contigs.RAST.CDS.1477 or ERR2221371.contigs.RAST.CDS.1478 or ERR2221371.contigs.RAST.CDS.1481. MetaNetX MNXR66732.
- ATP [cytoplasm] + Gly-Cys [extracellular] + Water [cytoplasm] => ADP [cytoplasm] + Gly-Cys [cytoplasm] + proton [cytoplasm] + hydrogenphosphate [cytoplasm]. Gly-Cys ABC transporter, encoded by ERR2221371.contigs.RAST.CDS.1477 or ERR2221371.contigs.RAST.CDS.1478 or ERR2221371.contigs.RAST.CDS.1481. MetaNetX MNXR29608.
- ATP [cytoplasm] + Glycyl-L-glutamine [extracellular] + Water [cytoplasm] => ADP [cytoplasm] + Glycyl-L-glutamine [cytoplasm] + proton [cytoplasm] + hydrogenphosphate [cytoplasm]. Glycyl-L-glutamine transport via ABC system, encoded by ERR2221371.contigs.RAST.CDS.1477 or ERR2221371.contigs.RAST.CDS.1478 or ERR2221371.contigs.RAST.CDS.1481. MetaNetX MNXR66739.
- ATP [cytoplasm] + Glycyl-L-glutamate [extracellular] + Water [cytoplasm] => ADP [cytoplasm] + Glycyl-L-glutamate [cytoplasm] + proton [cytoplasm] + hydrogenphosphate [cytoplasm]. Glycyl-L-glutamate transport via ABC system, encoded by ERR2221371.contigs.RAST.CDS.1477 or ERR2221371.contigs.RAST.CDS.1478 or ERR2221371.contigs.RAST.CDS.1481. MetaNetX MNXR66729.
- Glycylleucine [extracellular] + proton [extracellular] => Glycylleucine [cytoplasm] + proton [cytoplasm]. Transport of Glycylleucine by the Apical Pept1 Amino Acid Transporters, encoded by ERR2221371.contigs.RAST.CDS.1477 or ERR2221371.contigs.RAST.CDS.1478 or ERR2221371.contigs.RAST.CDS.1481. MetaNetX MNXR100350.
- ATP [cytoplasm] + Glycyl-L-methionine [extracellular] + Water [cytoplasm] => ADP [cytoplasm] + Glycyl-L-methionine [cytoplasm] + proton [cytoplasm] + hydrogenphosphate [cytoplasm]. Glycyl-L-methionine transport via ABC system, encoded by ERR2221371.contigs.RAST.CDS.1477 or ERR2221371.contigs.RAST.CDS.1478 or ERR2221371.contigs.RAST.CDS.1481. MetaNetX MNXR66730.
- ATP [cytoplasm] + Glycylphenylalanine [extracellular] + Water [cytoplasm] => ADP [cytoplasm] + Glycylphenylalanine [cytoplasm] + proton [cytoplasm] + hydrogenphosphate [cytoplasm]. Glycyl-L-phenylalanine transport via ABC system, encoded by ERR2221371.contigs.RAST.CDS.1477 or ERR2221371.contigs.RAST.CDS.1478 or ERR2221371.contigs.RAST.CDS.1481. MetaNetX MNXR29610.
- ATP [cytoplasm] + Glycylproline [extracellular] + Water [cytoplasm] => ADP [cytoplasm] + Glycylproline [cytoplasm] + proton [cytoplasm] + hydrogenphosphate [cytoplasm]. Glycyl-L-proline transport via ABC system, encoded by ERR2221371.contigs.RAST.CDS.1477 or ERR2221371.contigs.RAST.CDS.1478 or ERR2221371.contigs.RAST.CDS.1481. MetaNetX MNXR27780.
- ATP [cytoplasm] + Glycyl-L-tyrosine [extracellular] + Water [cytoplasm] => ADP [cytoplasm] + Glycyl-L-tyrosine [cytoplasm] + proton [cytoplasm] + hydrogenphosphate [cytoplasm]. Glycyl-L-tyrosine transport via ABC system, encoded by ERR2221371.contigs.RAST.CDS.1477 or ERR2221371.contigs.RAST.CDS.1478 or ERR2221371.contigs.RAST.CDS.1481. MetaNetX MNXR29611.
- Water [extracellular] <=> Water [cytoplasm]. H2O Transport via Diffusion, no gene assigned. MetaNetX MNXR98641.
- ATP [cytoplasm] + Water [cytoplasm] + Protoheme [extracellular] => ADP [cytoplasm] + proton [cytoplasm] + Protoheme [cytoplasm] + hydrogenphosphate [cytoplasm]. Heme transport via ABC system (EC 3.6.3.41), no gene assigned. MetaNetX MNXR76153.
- ATP [cytoplasm] + Water [cytoplasm] + hexanesulfonate [extracellular] => ADP [cytoplasm] + proton [cytoplasm] + hexanesulfonate [cytoplasm] + hydrogenphosphate [cytoplasm]. hexanesulfonate transport via ABC system, encoded by unknown gene and ERR2221371.contigs.RAST.CDS.128 and ERR2221371.contigs.RAST.CDS.126. MetaNetX MNXR79916.
- ATP [cytoplasm] + Water [cytoplasm] + Hg2+ [cytoplasm] => ADP [cytoplasm] + proton [cytoplasm] + Hg2+ [extracellular] + hydrogenphosphate [cytoplasm]. Mercury (Hg+2) ABC transporter, encoded by ERR2221371.contigs.RAST.CDS.1284 or ERR2221371.contigs.RAST.CDS.1636 or ERR2221371.contigs.RAST.CDS.633. MetaNetX MNXR2956.
- proton [extracellular] + L-histidine [extracellular] <=> proton [cytoplasm] + L-histidine [cytoplasm]. L-histidine reversible transport via proton symport, no gene assigned. MetaNetX MNXR2972.
- Hypoxanthine [extracellular] <=> Hypoxanthine [cytoplasm]. Hypoxanthine Transport, encoded by ERR2221371.contigs.RAST.CDS.300. MetaNetX MNXR100749.
- proton [extracellular] + L-isoleucine [extracellular] <=> proton [cytoplasm] + L-isoleucine [cytoplasm]. L-isoleucine reversible transport via proton symport, encoded by ERR2221371.contigs.RAST.CDS.605 or ERR2221371.contigs.RAST.CDS.649. MetaNetX MNXR3095.
- proton [extracellular] + Indole [extracellular] <=> proton [cytoplasm] + Indole [cytoplasm]. Indole transport via proton symport, reversible, no gene assigned. MetaNetX MNXR3104.
- ATP [cytoplasm] + Water [cytoplasm] + Isethionic acid [extracellular] => ADP [cytoplasm] + proton [cytoplasm] + Isethionic acid [cytoplasm] + hydrogenphosphate [cytoplasm]. isethionate transport via ABC system, encoded by ERR2221371.contigs.RAST.CDS.126 and unknown gene and ERR2221371.contigs.RAST.CDS.128. MetaNetX MNXR3136.
- L-cysteate(1-) [extracellular] + ATP [cytoplasm] + Water [cytoplasm] => L-cysteate(1-) [cytoplasm] + ADP [cytoplasm] + proton [cytoplasm] + hydrogenphosphate [cytoplasm]. L-cysteate transport via ABC system, encoded by ERR2221371.contigs.RAST.CDS.126 and ERR2221371.contigs.RAST.CDS.128 and unknown gene. MetaNetX MNXR27800.
- proton [extracellular] + L-leucine [extracellular] <=> proton [cytoplasm] + L-leucine [cytoplasm]. L-leucine reversible transport via proton symport, encoded by ERR2221371.contigs.RAST.CDS.605 or ERR2221371.contigs.RAST.CDS.649. MetaNetX MNXR3223.
- proton [extracellular] + L-lysine [extracellular] <=> proton [cytoplasm] + L-lysine [cytoplasm]. L-lysine reversible transport via proton symport, no gene assigned. MetaNetX MNXR3355.
- Maltose [extracellular] + Phosphoenolpyruvate [cytoplasm] => Maltose 6-phosphate [cytoplasm] + Pyruvate [cytoplasm]. maltose transport via PEP:Pyr PTS, encoded by ERR2221371.contigs.RAST.CDS.926 and unknown genes. MetaNetX MNXR3404.
- D-Mannose [extracellular] + Phosphoenolpyruvate [cytoplasm] => D-Mannose 6-phosphate [cytoplasm] + Pyruvate [cytoplasm]. D-mannose transport via PEP:Pyr PTS, encoded by ERR2221371.contigs.RAST.CDS.926 and unknown genes. MetaNetX MNXR3429.
- ATP [cytoplasm] + Water [cytoplasm] + L-methionyl-L-alanine [extracellular] => ADP [cytoplasm] + proton [cytoplasm] + L-methionyl-L-alanine [cytoplasm] + hydrogenphosphate [cytoplasm]. L-methionyl-L-alanine transport via ABC system, encoded by ERR2221371.contigs.RAST.CDS.1477 or ERR2221371.contigs.RAST.CDS.1478 or ERR2221371.contigs.RAST.CDS.1481. MetaNetX MNXR79907.
- ATP [cytoplasm] + Water [cytoplasm] + D-Methionine [extracellular] => ADP [cytoplasm] + proton [cytoplasm] + D-Methionine [cytoplasm] + hydrogenphosphate [cytoplasm]. D-methionine transport via ABC system, encoded by (ERR2221371.contigs.RAST.CDS.261 or ERR2221371.contigs.RAST.CDS.260) and ERR2221371.contigs.RAST.CDS.262 and unknown gene. MetaNetX MNXR3489.
- ATP [cytoplasm] + Water [cytoplasm] + L-Methionine Sulfoxide [extracellular] => ADP [cytoplasm] + proton [cytoplasm] + L-Methionine Sulfoxide [cytoplasm] + hydrogenphosphate [cytoplasm]. L-methionine S-oxide transport via ABC system, encoded by ERR2221371.contigs.RAST.CDS.262 and unknown gene and (ERR2221371.contigs.RAST.CDS.261 or ERR2221371.contigs.RAST.CDS.260). MetaNetX MNXR3496.
- ATP [cytoplasm] + Water [cytoplasm] + L-methionine-R-sulfoxide [extracellular] => ADP [cytoplasm] + proton [cytoplasm] + L-methionine-R-sulfoxide [cytoplasm] + hydrogenphosphate [cytoplasm]. L-methionine R-oxide transport via ABC system, encoded by (ERR2221371.contigs.RAST.CDS.261 or ERR2221371.contigs.RAST.CDS.260) and unknown gene and ERR2221371.contigs.RAST.CDS.262. MetaNetX MNXR27805.
- ATP [cytoplasm] + Water [cytoplasm] + L-methionine [extracellular] => ADP [cytoplasm] + proton [cytoplasm] + L-methionine [cytoplasm] + hydrogenphosphate [cytoplasm]. L-methionine transport via ABC system, encoded by ERR2221371.contigs.RAST.CDS.262 and unknown gene and (ERR2221371.contigs.RAST.CDS.261 or ERR2221371.contigs.RAST.CDS.260). MetaNetX MNXR3503.
- ATP [cytoplasm] + Water [cytoplasm] + magnesium [extracellular] => ADP [cytoplasm] + proton [cytoplasm] + magnesium [cytoplasm] + hydrogenphosphate [cytoplasm]. magnesium transport via ABC system (EC 3.6.3.2), no gene assigned. MetaNetX MNXR3513.
- D-Mannitol [extracellular] + Phosphoenolpyruvate [cytoplasm] => D-Mannitol 1-phosphate [cytoplasm] + Pyruvate [cytoplasm]. mannitol transport via PEP:Pyr PTS, encoded by unknown gene and ERR2221371.contigs.RAST.CDS.926 and unknown genes. MetaNetX MNXR38088.
- ATP [cytoplasm] + Water [cytoplasm] + Mn2+ [extracellular] => ADP [cytoplasm] + proton [cytoplasm] + Mn2+ [cytoplasm] + hydrogenphosphate [cytoplasm]. manganese transport via ABC system (EC 3.6.3.35), encoded by ERR2221371.contigs.RAST.CDS.1427 and ERR2221371.contigs.RAST.CDS.1426 and ERR2221371.contigs.RAST.CDS.1428 and ERR2221371.contigs.RAST.CDS.1429. MetaNetX MNXR19986.
- ATP [cytoplasm] + Water [cytoplasm] + 3-(n-Morpholino)Propanesulfonic Acid [extracellular] => ADP [cytoplasm] + proton [cytoplasm] + 3-(n-Morpholino)Propanesulfonic Acid [cytoplasm] + hydrogenphosphate [cytoplasm]. MOPS transport via ABC system, encoded by ERR2221371.contigs.RAST.CDS.126 and unknown gene and ERR2221371.contigs.RAST.CDS.128. MetaNetX MNXR79918.
- ATP [cytoplasm] + Water [cytoplasm] + methanesulfonate [extracellular] => ADP [cytoplasm] + proton [cytoplasm] + methanesulfonate [cytoplasm] + hydrogenphosphate [cytoplasm]. methanesulfonate transport via ABC system (periplasm), encoded by unknown gene and ERR2221371.contigs.RAST.CDS.128 and ERR2221371.contigs.RAST.CDS.126. MetaNetX MNXR3635.
- proton [cytoplasm] + Nicotinate [cytoplasm] <=> proton [extracellular] + Nicotinate [extracellular]. Nicotinic acid transport by proton symport reversible, no gene assigned.
- proton [extracellular] + Sodium [cytoplasm] <=> proton [cytoplasm] + Sodium [extracellular]. Sodium Proton Antiporter (H:Na Is 1:1), encoded by ERR2221371.contigs.RAST.CDS.950 or (ERR2221371.contigs.RAST.CDS.950 and (ERR2221371.contigs.RAST.CDS.1394 or ERR2221371.contigs.RAST.CDS.539 or ERR2221371.contigs.RAST.CDS.549)). MetaNetX MNXR101803.
- Ammonium [extracellular] <=> Ammonium [cytoplasm]. Transport of Ammonium ion (EC 3.2.1.18), no gene assigned. MetaNetX MNXR82602.
- proton [extracellular] + Nitrite [extracellular] => proton [cytoplasm] + Nitrite [cytoplasm]. nitrite transport in via proton symport, irreversible, no gene assigned.
- O2 [extracellular] => O2 [cytoplasm]. O2 transport in via diffusion, no gene assigned.
- ATP [cytoplasm] + Water [cytoplasm] + Lead [cytoplasm] => ADP [cytoplasm] + proton [cytoplasm] + Lead [extracellular] + hydrogenphosphate [cytoplasm]. Lead (Pb+2) ABC transporter, encoded by ERR2221371.contigs.RAST.CDS.633 or ERR2221371.contigs.RAST.CDS.1284 or ERR2221371.contigs.RAST.CDS.1636. MetaNetX MNXR94339.
- proton [extracellular] + L-phenylalanine [extracellular] <=> proton [cytoplasm] + L-phenylalanine [cytoplasm]. L-phenylalanine reversible transport via proton symport, no gene assigned. MetaNetX MNXR29122.
- ATP [cytoplasm] + Water [cytoplasm] + hydrogenphosphate [extracellular] => ADP [cytoplasm] + proton [cytoplasm] + 2 hydrogenphosphate [cytoplasm]. phosphate transport via ABC system (EC 3.6.3.27), encoded by ERR2221371.contigs.RAST.CDS.1290 and ERR2221371.contigs.RAST.CDS.1289 and ERR2221371.contigs.RAST.CDS.1291 and ERR2221371.contigs.RAST.CDS.1292. MetaNetX MNXR4293.
- 3 Sodium [extracellular] + hydrogenphosphate [extracellular] => 3 Sodium [cytoplasm] + hydrogenphosphate [cytoplasm]. PIt7ir, encoded by ERR2221371.contigs.RAST.CDS.1419.
- ATP [cytoplasm] + Water [cytoplasm] + (R)-Pantothenate [extracellular] => ADP [cytoplasm] + proton [cytoplasm] + hydrogenphosphate [cytoplasm] + (R)-Pantothenate [cytoplasm]. Pantothenate transport via ECF transporter, no gene assigned.
- Sodium [extracellular] + L-proline [extracellular] <=> Sodium [cytoplasm] + L-proline [cytoplasm]. proline transporter, encoded by ERR2221371.contigs.RAST.CDS.769. MetaNetX MNXR4455.
- ATP [cytoplasm] + Water [cytoplasm] + Putrescine [extracellular] => ADP [cytoplasm] + proton [cytoplasm] + hydrogenphosphate [cytoplasm] + Putrescine [cytoplasm]. Putrescine-ABC transport (EC 3.6.3.31), encoded by unknown gene and ERR2221371.contigs.RAST.CDS.106 and ERR2221371.contigs.RAST.CDS.104 and ERR2221371.contigs.RAST.CDS.105 and unknown gene and ERR2221371.contigs.RAST.CDS.107 and unknown gene. MetaNetX MNXR29076.
- ATP [cytoplasm] + Water [cytoplasm] + Ubiquinone-8 [extracellular] => ADP [cytoplasm] + proton [cytoplasm] + hydrogenphosphate [cytoplasm] + Ubiquinone-8 [cytoplasm]. Ubiquinone-8 uptake via ABC transporter, no gene assigned.
- proton [extracellular] + Riboflavin [extracellular] <=> proton [cytoplasm] + Riboflavin [cytoplasm]. riboflavin transport in via proton symport reversible, encoded by ERR2221371.contigs.RAST.CDS.860. MetaNetX MNXR4624.
- Phosphoenolpyruvate [cytoplasm] + Salicin [extracellular] => Pyruvate [cytoplasm] + Salicin 6-phosphate [cytoplasm]. salicin transport via PEP:Pyr PTS, encoded by unknown genes and ERR2221371.contigs.RAST.CDS.926. MetaNetX MNXR55898.
- Phosphoenolpyruvate [cytoplasm] + D-glucitol [extracellular] => Pyruvate [cytoplasm] + D-Sorbitol 6-phosphate [cytoplasm]. D sorbitol transport via PEPPyr PTS, encoded by ERR2221371.contigs.RAST.CDS.926 and unknown genes. MetaNetX MNXR4785.
- ATP [cytoplasm] + Water [cytoplasm] + Siroheme [extracellular] => ADP [cytoplasm] + proton [cytoplasm] + hydrogenphosphate [cytoplasm] + Siroheme [cytoplasm]. Siroheme transport via ABC system, no gene assigned.
- proton [extracellular] + sulfate [extracellular] <=> proton [cytoplasm] + sulfate [cytoplasm]. sulfate transport in via proton symport, no gene assigned. MetaNetX MNXR4870.
- ATP [cytoplasm] + Water [cytoplasm] + Spermidine [extracellular] => ADP [cytoplasm] + proton [cytoplasm] + hydrogenphosphate [cytoplasm] + Spermidine [cytoplasm]. spermidine transport via ABC system (EC 3.6.3.31), encoded by ERR2221371.contigs.RAST.CDS.107 and unknown genes and ERR2221371.contigs.RAST.CDS.104 and ERR2221371.contigs.RAST.CDS.106 and unknown gene and ERR2221371.contigs.RAST.CDS.105. MetaNetX MNXR29075.
- Succinate [cytoplasm] <=> Succinate [extracellular]. Succinate transport via diffusion, no gene assigned.
- Phosphoenolpyruvate [cytoplasm] + Sucrose [extracellular] => Pyruvate [cytoplasm] + Sucrose 6-phosphate [cytoplasm]. sucrose transport via PEP:Pyr PTS (EC 2.7.1.69), encoded by unknown genes and ERR2221371.contigs.RAST.CDS.926. MetaNetX MNXR4963.
- ATP [cytoplasm] + Water [cytoplasm] + sulfoacetate [extracellular] => ADP [cytoplasm] + proton [cytoplasm] + hydrogenphosphate [cytoplasm] + sulfoacetate [cytoplasm]. sulfoacetate transport via ABC system, encoded by ERR2221371.contigs.RAST.CDS.126 and unknown gene and ERR2221371.contigs.RAST.CDS.128. MetaNetX MNXR4964.
- ATP [cytoplasm] + Water [cytoplasm] + Taurine [extracellular] => ADP [cytoplasm] + proton [cytoplasm] + hydrogenphosphate [cytoplasm] + Taurine [cytoplasm]. taurine transport via ABC system (EC 3.6.3.36), encoded by ERR2221371.contigs.RAST.CDS.128 and unknown gene and ERR2221371.contigs.RAST.CDS.126. MetaNetX MNXR4988.
- Sodium [extracellular] + Thymidine [extracellular] => Sodium [cytoplasm] + Thymidine [cytoplasm]. Thymidine Transport in via Sodium Symport, no gene assigned. MetaNetX MNXR104819.
- proton [cytoplasm] + Thiamin [extracellular] <=> proton [extracellular] + Thiamin [cytoplasm]. Thiamine Transport in via Proton Antiport, no gene assigned. MetaNetX MNXR104829.
- proton [extracellular] + L-threonine [extracellular] <=> proton [cytoplasm] + L-threonine [cytoplasm]. L-threonine reversible transport via proton symport, no gene assigned. MetaNetX MNXR5067.
- Phosphoenolpyruvate [cytoplasm] + Trehalose [extracellular] => Pyruvate [cytoplasm] + alpha,alpha-Trehalose 6-phosphate [cytoplasm]. trehalose transport via PEP:Pyr PTS (EC 2.7.1.69), encoded by unknown genes and ERR2221371.contigs.RAST.CDS.926 and unknown gene. MetaNetX MNXR5126.
- proton [extracellular] + L-tryptophan [extracellular] <=> proton [cytoplasm] + L-tryptophan [cytoplasm]. L-tryptophan reversible transport via proton symport, no gene assigned. MetaNetX MNXR5145.
- proton [extracellular] + L-tyrosine [extracellular] <=> proton [cytoplasm] + L-tyrosine [cytoplasm]. L-tyrosine reversible transport via proton symport, no gene assigned. MetaNetX MNXR5180.
- proton [extracellular] + L-valine [extracellular] <=> proton [cytoplasm] + L-valine [cytoplasm]. L-valine reversible transport via proton symport, encoded by ERR2221371.contigs.RAST.CDS.605 or ERR2221371.contigs.RAST.CDS.649. MetaNetX MNXR5323.
- proton [extracellular] + Xanthine [extracellular] => proton [cytoplasm] + Xanthine [cytoplasm]. xanthine transport in via proton symport, encoded by ERR2221371.contigs.RAST.CDS.1127.
- ATP [cytoplasm] + Water [cytoplasm] + Zinc [extracellular] => ADP [cytoplasm] + proton [cytoplasm] + hydrogenphosphate [cytoplasm] + Zinc [cytoplasm]. zinc transport via ABC system (EC 3.6.3.5), encoded by (ERR2221371.contigs.RAST.CDS.1971 or ERR2221371.contigs.RAST.CDS.1571) and unknown gene and (ERR2221371.contigs.RAST.CDS.1973 or ERR2221371.contigs.RAST.CDS.1569). MetaNetX MNXR5385.
- Chloride [extracellular] <=> Chloride [cytoplasm]. Major Facilitator(MFS) TCDB:2.A.1.14.6, no gene assigned. MetaNetX MNXR1218.
- ATP [cytoplasm] + Cu2+ [extracellular] + Water [cytoplasm] => ADP [cytoplasm] + Cu2+ [cytoplasm] + proton [cytoplasm] + hydrogenphosphate [cytoplasm]. Copper transport via ABC system (EC 3.6.3.4), encoded by ERR2221371.contigs.RAST.CDS.1284 or ERR2221371.contigs.RAST.CDS.1636 or ERR2221371.contigs.RAST.CDS.633. MetaNetX MNXR19990.
- ATP [cytoplasm] + Cu2+ [cytoplasm] + Water [cytoplasm] => ADP [cytoplasm] + Cu2+ [extracellular] + proton [cytoplasm] + hydrogenphosphate [cytoplasm]. Copper export via ATPase (EC 3.6.3, 3.6.3.4), encoded by ERR2221371.contigs.RAST.CDS.1284 or ERR2221371.contigs.RAST.CDS.1636 or ERR2221371.contigs.RAST.CDS.633. MetaNetX MNXR19990.
- potassium [extracellular] <=> potassium [cytoplasm]. potassium transport via uniport reversible (facilitated diffusion), no gene assigned. MetaNetX MNXR3189.
- proton [extracellular] + potassium [cytoplasm] => proton [cytoplasm] + potassium [extracellular]. potassium proton antiporter irreversible, encoded by ERR2221371.contigs.RAST.CDS.995 or ERR2221371.contigs.RAST.CDS.1754 or ERR2221371.contigs.RAST.CDS.996 or ERR2221371.contigs.RAST.CDS.1755 or ERR2221371.contigs.RAST.CDS.1753.
- ATP [cytoplasm] + Water [cytoplasm] + D-ribose [cytoplasm] => ADP [cytoplasm] + proton [cytoplasm] + hydrogenphosphate [cytoplasm] + D-ribose [extracellular]. D-ribose transport out via ABC system, encoded by unknown genes and ERR2221371.contigs.RAST.CDS.2090. MetaNetX MNXR69860.
- ATP [cytoplasm] + Water [cytoplasm] + D-ribose [extracellular] => ADP [cytoplasm] + proton [cytoplasm] + hydrogenphosphate [cytoplasm] + D-ribose [cytoplasm]. D-ribose transport via ABC system (EC 3.6.3.17), encoded by ERR2221371.contigs.RAST.CDS.2090 and unknown genes. MetaNetX MNXR69860.